Pathway: Non-homologous end-joining - Dehalobacter sp. DCA
KEGG pathway ded03450
Organism: Dehalobacter sp. DCA (Prokaryotes > Bacteria > Clostridia > Dehalobacter)
Derived from the reference map by orthology, which does not show that the pathway is active here.
Class: Genetic Information Processing > Replication and repair

## Genes
  DHBDCA_p2111: Ku domain protein [K10979]
  DHBDCA_p2112: ATP-dependent DNA ligase [K01971; EC 6.5.1.1]
  DHBDCA_p2113: ATP-dependent DNA ligase clustered with Ku protein, LigD [K01971; EC 6.5.1.1]
